Gut microbiome atlas model msp_0135: Nicotinate and nicotinamide metabolism
Organism: [Clostridium] clostridioforme 2 (metagenomic species pangenome msp_0135)
17 reactions.
The model file names no subsystems; reactions are grouped by the subsystem or pathway that their identifiers have in BiGG, VMH, KEGG or MetaCyc, so a group may be only a fragment of its pathway.

- H2O + NAD -> AMP + Nicotinamide ribonucleotide in the cytosol. NAD+ phosphohydrolase (EC 3.6.1.22, 3.6.1.9), no gene assigned.
- H2O + Nicotinamide ribonucleotide -> NH3 + Nicotinate ribonucleotide in the cytosol. Nicotinamide-D-ribonucleotide amidohydrolase (EC 3.5.1.42), no gene assigned.
- PPi + Nicotinate ribonucleotide <-> H+ + PRPP + Niacin in the cytosol. Nicotinate D-ribonucleotide:pyrophosphate phosphoribosyltransferase (EC 2.4.2.11), no gene assigned.
- Phosphate + Nicotinate D-ribonucleoside <-> Niacin + Ribose 1-phosphate in the cytosol. Nicotinate D-ribonucleoside:orthophosphate ribosyltransferase (EC 2.4.2.1), no gene assigned.
- Phosphate + N-Ribosylnicotinamide <-> Nicotinamide + Ribose 1-phosphate in the cytosol. N-Ribosylnicotinamide:orthophosphate ribosyltransferase (EC 2.4.2.1), no gene assigned.
- H2O + Nicotinamide -> NH3 + Niacin in the cytosol. Nicotinamide amidohydrolase (EC 3.5.1.19), no gene assigned.
- ATP + Nicotinate ribonucleotide <-> PPi + Deamido-NAD in the cytosol. ATP:nicotinamide-nucleotide adenylyltransferase (EC 2.7.7.1, 2.7.7.18), no gene assigned.
- ATP + NH3 + Deamido-NAD -> NAD + PPi + AMP in the cytosol. Deamino-NAD+:ammonia ligase (AMP-forming) (EC 6.3.1.5), no gene assigned.
- H2O + ATP + L-Glutamine + Deamido-NAD -> NAD + PPi + AMP + L-Glutamate in the cytosol. Deamido-NAD+:L-glutamine amido-ligase (AMP-forming) (EC 6.3.5.1), no gene assigned.
- H2O + Deamido-NAD -> AMP + Nicotinate ribonucleotide in the cytosol. Deamino-NAD+ nucleotidohydrolase (EC 3.6.1.9, 3.6.1.22), no gene assigned.
- H2O + Nicotinate ribonucleotide -> Phosphate + H+ + Nicotinate D-ribonucleoside in the cytosol. Nicotinate D-ribonucleotide phosphohydrolase (EC 3.1.3.5), no gene assigned.
- H2O + Nicotinamide ribonucleotide -> Phosphate + H+ + N-Ribosylnicotinamide in the cytosol. Nicotinamide ribonucleotide phosphohydrolase (EC 3.1.3.5), no gene assigned.
- H2O + N-Ribosylnicotinamide -> H+ + D-Ribose + Nicotinamide in the cytosol. N-Ribosylnicotinamide ribohydrolase (EC 3.2.2.1), no gene assigned.
- ATP + NAD -> NADP + ADP in the cytosol. ATP:NAD+ 2'-phosphotransferase (EC 2.7.1.23), no gene assigned.
- NADPH + H+ + 6-Hydroxynicotinate -> H2O + NADP + Niacin in the cytosol. nicotinate:NADP+ 6-oxidoreductase (hydroxylating) (EC 1.17.1.5), no gene assigned.
- 2,3-Dimethylmalate <-> H2O + Dimethylmaleic acid in the cytosol. 2,3-Dimethylmalate hydro-lyase (EC 4.2.1.85), no gene assigned.
- Glycerone-phosphate + Iminoaspartate -> 2 H2O + Phosphate + H+ + Quinolinate in the cytosol. quinolinate synthase (EC 2.5.1.72), no gene assigned.